Transport in Tropheryma whipplei TW08/27
Subsystem of 218496.4 (emmamglass/PATHGENN), a genome-scale metabolic model of Tropheryma whipplei TW08/27. It holds 43 reactions.
The model file names no subsystems; reactions are grouped by the subsystem or pathway that their identifiers have in BiGG, VMH, KEGG or MetaCyc, so a group may be only a fragment of its pathway.

1. Light_rxn_1
   2 NADPH [cytosol] + O2 [cytosol] + 14 H+ [cytosol] => 2 H2O [extracellular] + 12 H+ [extracellular] + 2 NADP [cytosol]

2. MAN6P transport in/out via proton symport
   D-mannose-6-phosphate [extracellular] + H+ [extracellular] <=> H+ [cytosol] + D-mannose-6-phosphate [cytosol]

3. Mannose-6-phosphate transport via phosphate antiport (periplasm)
   2 Phosphate [extracellular] + D-mannose-6-phosphate [extracellular] <=> 2 Phosphate [cytosol] + D-mannose-6-phosphate [cytosol]

4. Pantothenate transport via diffusion (extracellular to periplasm)
   PAN [extracellular] <=> PAN [cytosol]

5. Nonpolar-Amino-Acid-Transporting Atpase, EC 3.6.3.22
   L-Proline [extracellular] + H2O [extracellular] + ATP [cytosol] => ADP [cytosol] + Phosphate [cytosol] + H+ [cytosol] + L-Proline [cytosol]

6. Thiamine Transport Via Abc System, EC 7.6.2.p
   Thiamin [extracellular] + H2O [extracellular] + ATP [cytosol] => ADP [cytosol] + Phosphate [cytosol] + H+ [cytosol] + Thiamin [cytosol]

7. Riboflavin permease
   Riboflavin [extracellular] <=> Riboflavin [cytosol]

8. manganese transport in via permease (no H+)
   Mn2+ [extracellular] <=> Mn2+ [cytosol]

9. Nonpolar-Amino-Acid-Transporting Atpase, EC 3.6.3.22
   H2O [extracellular] + ATP [cytosol] + L-Tryptophan [extracellular] => L-Tryptophan [cytosol] + ADP [cytosol] + Phosphate [cytosol] + H+ [cytosol]

10. Mg2+-Importing Atpase, EC 3.6.3.2, 7.2.2.m
   Mg [extracellular] + H2O [extracellular] + ATP [cytosol] => ADP [cytosol] + Phosphate [cytosol] + H+ [cytosol] + Mg [cytosol]

11. Cotransport of L-leucine and H+
   2 L-Leucine [extracellular] + 2 H+ [extracellular] <=> 2 H+ [cytosol] + 2 L-Leucine [cytosol]

12. Trans-Rxnavi-26458.Ce.Brachyexp.Deoxyadenosine_Deoxyadenosine
   Deoxyadenosine [extracellular] <=> Deoxyadenosine [cytosol]

13. TRANS-RXN-227.cm
   Citrulline [extracellular] <=> Citrulline [cytosol]

14. deoxycytidine transport via diffusion (extracellular to periplasm)
   Deoxycytidine [extracellular] <=> Deoxycytidine [cytosol]

15. Nonpolar-Amino-Acid-Transporting Atpase, EC 3.6.3.22
   L-Valine [extracellular] + H2O [extracellular] + ATP [cytosol] => ADP [cytosol] + Phosphate [cytosol] + H+ [cytosol] + L-Valine [cytosol]

16. transport of so42- [extraorganism-cytosol](secondary symport)
   Sulfate [extracellular] + H+ [extracellular] <=> Sulfate [cytosol] + H+ [cytosol]

17. sulfate transport via sodium symport
   Sulfate [extracellular] + 2 Na+ [extracellular] <=> Sulfate [cytosol] + 2 Na+ [cytosol]

18. Light_rxn_2
   3 Phosphate [extracellular] + 3 ADP [cytosol] + 14 H+ [extracellular] <=> 3 H2O [cytosol] + 3 ATP [cytosol] + 11 H+ [cytosol]

19. Biotin ABC transporter
   BIOT [extracellular] + H2O [extracellular] + ATP [cytosol] => ADP [cytosol] + Phosphate [cytosol] + H+ [cytosol] + BIOT [cytosol]

20. Cotransport of L-cysteine and H+
   2 L-Cysteine [extracellular] + 2 H+ [extracellular] <=> 2 H+ [cytosol] + 2 L-Cysteine [cytosol]

21. calcium efflux  via ABC system, EC 3.6.3.-, 3.6.3.8, 7.2.2.h
   H2O [extracellular] + ATP [cytosol] + Ca2+ [extracellular] <=> Ca2+ [cytosol] + ADP [cytosol] + Phosphate [cytosol] + H+ [cytosol]

22. Folate Transport (Plasma Membrane)
   Folate [extracellular] <=> Folate [cytosol]

23. Vitamin B6 Transport (Plasma Membrane)
   Pyridoxol [extracellular] <=> Pyridoxol [cytosol]

24. Chloride/Proton Antiport
   2 Cl- [extracellular] + H+ [extracellular] <=> 2 Cl- [cytosol] + H+ [cytosol]

25. Cotransport of L-phenylalanine and H+
   2 L-Phenylalanine [extracellular] + 2 H+ [extracellular] <=> 2 L-Phenylalanine [cytosol] + 2 H+ [cytosol]

26. Fructose transport via PEP:Pyr PTS (f6p generating)
   Phosphoenolpyruvate [cytosol] + D-Fructose [extracellular] => Pyruvate [cytosol] + D-fructose-6-phosphate [cytosol]

27. Cotransport of L-alanine and H+
   2 L-Alanine [extracellular] + 2 H+ [extracellular] <=> 2 L-Alanine [cytosol] + 2 H+ [cytosol]

28. ATP phosphohydrolase (polar-amino-acid-importing), EC 3.6.3.21
   H2O [extracellular] + ATP [cytosol] + L-Tyrosine [extracellular] => ADP [cytosol] + Phosphate [cytosol] + H+ [cytosol] + L-Tyrosine [cytosol]

29. Oxalate transport via proton symport
   Oxalate [extracellular] + 2 H+ [extracellular] <=> Oxalate [cytosol] + 2 H+ [cytosol]

30. Cotransport of L-histidine and H+
   2 H+ [extracellular] + 2 L-Histidine [extracellular] <=> 2 H+ [cytosol] + 2 L-Histidine [cytosol]

31. Trans-Rxnbwi-115362.Ce.Maizeexp.Asn_Asn
   L-Asparagine [extracellular] <=> L-Asparagine [cytosol]

32. adenosine transport via diffusion (extracellular to periplasm)
   Adenosine [extracellular] <=> Adenosine [cytosol]

33. Nicotinamide Transport
   Nicotinamide [extracellular] <=> Nicotinamide [cytosol]

34. Cotransport of L-methionine and H+
   2 L-Methionine [extracellular] + 2 H+ [extracellular] <=> 2 L-Methionine [cytosol] + 2 H+ [cytosol]

35. Rxnbwi-115367.Ce
   Co2+ [extracellular] + H2O [extracellular] + ATP [cytosol] <=> ADP [cytosol] + Phosphate [cytosol] + H+ [cytosol] + Co2+ [cytosol]

36. Cotransport of L-glycine and H+
   2 Glycine [extracellular] + 2 H+ [extracellular] <=> 2 Glycine [cytosol] + 2 H+ [cytosol]

37. glucose transport via diffusion (extracellular to periplasm)
   D-Glucose [extracellular] <=> D-Glucose [cytosol]

38. L-Isoleucine Transport In Via Sodium Symport
   L-Isoleucine [extracellular] + Na+ [extracellular] <=> L-Isoleucine [cytosol] + Na+ [cytosol]

39. Cotransport of L-serine and H+
   2 L-Serine [extracellular] + 2 H+ [extracellular] <=> 2 L-Serine [cytosol] + 2 H+ [cytosol]

40. Trans-Rxnbwi-115637.Ce.Maizeexp.Thr_Thr
   H+ [extracellular] + L-Threonine [extracellular] <=> H+ [cytosol] + L-Threonine [cytosol]

41. aspartate-glutamate peroxisomal shuttle
   L-Glutamate [extracellular] + L-Aspartate [extracellular] <=> L-Glutamate [cytosol] + L-Aspartate [cytosol]

42. Atp Phosphohydrolase (Polar-Amino-Acid-Importing), EC 3.6.3.21
   L-Lysine [extracellular] + H2O [extracellular] + ATP [cytosol] => ADP [cytosol] + Phosphate [cytosol] + L-Lysine [cytosol] + H+ [cytosol]

43. sodium independent glutamine/arginine exchange
   L-Arginine [extracellular] + L-Glutamine [extracellular] <=> L-Arginine [cytosol] + L-Glutamine [cytosol]